Cell Envelope Biosynthesis in Pseudomonas putida KT2440
Subsystem of m9-EX_glc_e:7.44Context_Model (extrevaro/e-merlin), a genome-scale metabolic model of Pseudomonas putida KT2440. It holds 101 reactions and 44 genes.
The model file names no subsystems; reactions are grouped by the subsystem or pathway that their identifiers have in BiGG, VMH, KEGG or MetaCyc, so a group may be only a fragment of its pathway.

1. Ethanolamine ammonia-lyase (ETHAAL), EC 4.3.1.7
   Ethanolamine => Acetaldehyde + Ammonium  (cytosol)
   Genes: PP_0542 and PP_0543

2. Fatty-acid-CoA ligase (decanoate transport via vectoral Co-A coupling) (FACOAL100t2pp)
   ATP C10H12N5O13P3 [cytosol] + CoA [cytosol] + Decanoate (n-C10:0) [periplasm] + H+ [periplasm] => AMP C10H12N5O7P [cytosol] + Decanoyl-CoA (n-C10:0CoA) [cytosol] + H+ [cytosol] + Diphosphate [cytosol]
   Genes: PP_2213 or PP_4549 or PP_4550

3. Fatty-acid-CoA thioesterase (decanoate) (FACOAE100), EC 3.1.2.2
   Decanoyl-CoA (n-C10:0CoA) + H2O => CoA + Decanoate (n-C10:0) + H+  (cytosol)
   Genes: PP_4762

4. Fatty-acid-CoA ligase (dodecanoate transport via vectoral Co-A coupling) (FACOAL120t2pp)
   ATP C10H12N5O13P3 [cytosol] + CoA [cytosol] + Dodecanoate (n-C12:0) [periplasm] + H+ [periplasm] => AMP C10H12N5O7P [cytosol] + Dodecanoyl-CoA (n-C12:0CoA) [cytosol] + H+ [cytosol] + Diphosphate [cytosol]
   Genes: PP_2213 or PP_4549 or PP_4550

5. Fatty-acid-CoA thioesterase (dodecanoate) (FACOAE120), EC 3.1.2.2
   Dodecanoyl-CoA (n-C12:0CoA) + H2O => CoA + Dodecanoate (n-C12:0) + H+  (cytosol)
   Genes: PP_4762

6. Fatty-acid-CoA ligase (tetradecanoate transport via vectoral Co-A coupling) (FACOAL140t2pp)
   ATP C10H12N5O13P3 [cytosol] + CoA [cytosol] + H+ [periplasm] + Tetradecanoate (n-C14:0) [periplasm] => AMP C10H12N5O7P [cytosol] + H+ [cytosol] + Diphosphate [cytosol] + Tetradecanoyl-CoA (n-C14:0CoA) [cytosol]
   Genes: PP_2213 or PP_4549 or PP_4550

7. Fatty-acid-CoA thioesterase (tetradecanoate) (FACOAE140), EC 3.1.2.2
   H2O + Tetradecanoyl-CoA (n-C14:0CoA) => CoA + H+ + Tetradecanoate (n-C14:0)  (cytosol)
   Genes: PP_4762

8. Fatty-acid-CoA ligase (tetradecenoate transport via vectoral Co-A coupling) (FACOAL141t2pp)
   ATP C10H12N5O13P3 [cytosol] + CoA [cytosol] + H+ [periplasm] + Tetradecenoate (n-C14:1) [periplasm] => AMP C10H12N5O7P [cytosol] + H+ [cytosol] + Diphosphate [cytosol] + Tetradecenoyl-CoA (n-C14:1CoA) [cytosol]
   Genes: PP_2213 or PP_4549 or PP_4550

9. Fatty-acid-CoA thioesterase (tetradecenoate) (FACOAE141)
   H2O + Tetradecenoyl-CoA (n-C14:1CoA) => CoA + H+ + Tetradecenoate (n-C14:1)  (cytosol)
   Genes: PP_4762

10. Fatty-acid-CoA ligase (hexadecanoate transport via vectoral Co-A coupling) (FACOAL160t2pp)
   ATP C10H12N5O13P3 [cytosol] + CoA [cytosol] + H+ [periplasm] + Hexadecanoate (n-C16:0) [periplasm] => AMP C10H12N5O7P [cytosol] + H+ [cytosol] + Palmitoyl-CoA (n-C16:0CoA) [cytosol] + Diphosphate [cytosol]
   Genes: PP_2213 or PP_4549 or PP_4550

11. Fatty-acid-CoA thioesterase (hexadecanoate) (FACOAE160), EC 3.1.2.2, 3.1.2.22
   H2O + Palmitoyl-CoA (n-C16:0CoA) => CoA + H+ + Hexadecanoate (n-C16:0)  (cytosol)
   Genes: PP_0418 or PP_4762

12. Fatty-acid-CoA ligase (hexadecenoate transport via vectoral Co-A coupling) (FACOAL161t2pp)
   ATP C10H12N5O13P3 [cytosol] + CoA [cytosol] + H+ [periplasm] + Hexadecenoate (n-C16:1) [periplasm] => AMP C10H12N5O7P [cytosol] + H+ [cytosol] + Hexadecenoyl-CoA (n-C16:1CoA) [cytosol] + Diphosphate [cytosol]
   Genes: PP_2213 or PP_4549 or PP_4550

13. Fatty-acid-CoA thioesterase (hexadecenoate) (FACOAE161)
   H2O + Hexadecenoyl-CoA (n-C16:1CoA) => CoA + H+ + Hexadecenoate (n-C16:1)  (cytosol)
   Genes: PP_4762

14. Fatty-acid-CoA ligase (octadecanoate transport via vectoral Co-A coupling) (FACOAL180t2pp)
   ATP C10H12N5O13P3 [cytosol] + CoA [cytosol] + H+ [periplasm] + Octadecanoate (n-C18:0) [periplasm] => AMP C10H12N5O7P [cytosol] + H+ [cytosol] + Diphosphate [cytosol] + Stearoyl-CoA (n-C18:0CoA) [cytosol]
   Genes: PP_2213 or PP_4549 or PP_4550

15. Fatty-acid-CoA thioesterase (octadecanoate) (FACOAE180), EC 3.1.2.2
   H2O + Stearoyl-CoA (n-C18:0CoA) => CoA + H+ + Octadecanoate (n-C18:0)  (cytosol)
   Genes: PP_4762

16. Fatty-acid-CoA ligase (octadecenoate transport via vectoral Co-A coupling) (FACOAL181t2pp)
   ATP C10H12N5O13P3 [cytosol] + CoA [cytosol] + H+ [periplasm] + Octadecenoate (n-C18:1) [periplasm] => AMP C10H12N5O7P [cytosol] + H+ [cytosol] + Octadecenoyl-CoA (n-C18:1CoA) [cytosol] + Diphosphate [cytosol]
   Genes: PP_2213 or PP_4549 or PP_4550

17. Fatty-acid-CoA thioesterase (octadecenoate) (FACOAE181)
   H2O + Octadecenoyl-CoA (n-C18:1CoA) => CoA + H+ + Octadecenoate (n-C18:1)  (cytosol)
   Genes: PP_4762

18. Fatty-acid-CoA ligase (hexanoate transport via vectoral Co-A coupling) (FACOAL60t2pp)
   ATP C10H12N5O13P3 [cytosol] + CoA [cytosol] + H+ [periplasm] + Hexanoate (n-C6:0) [periplasm] => AMP C10H12N5O7P [cytosol] + H+ [cytosol] + Hexanoyl-CoA (n-C6:0CoA) [cytosol] + Diphosphate [cytosol]
   Genes: PP_2213 or PP_4549 or PP_4550

19. Fatty-acid-CoA thioesterase (hexanoate) (FACOAE60)
   H2O + Hexanoyl-CoA (n-C6:0CoA) => CoA + H+ + Hexanoate (n-C6:0)  (cytosol)
   Genes: PP_4762

20. Fatty-acid-CoA ligase (octanoate transport via vectoral Co-A coupling) (FACOAL80t2pp)
   ATP C10H12N5O13P3 [cytosol] + CoA [cytosol] + H+ [periplasm] + Octanoate (n-C8:0) [periplasm] => AMP C10H12N5O7P [cytosol] + H+ [cytosol] + Octanoyl-CoA (n-C8:0CoA) [cytosol] + Diphosphate [cytosol]
   Genes: PP_2213 or PP_4549 or PP_4550

21. Fatty-acid-CoA thioesterase (octanoate) (FACOAE80)
   H2O + Octanoyl-CoA (n-C8:0CoA) => CoA + H+ + Octanoate (n-C8:0)  (cytosol)
   Genes: PP_4762

22. Glucosamine-1-phosphate N-acetyltransferase (G1PACT), EC 2.3.1.157, 2.3.1.4
   Acetyl-CoA + D-Glucosamine 1-phosphate => N-Acetyl-D-glucosamine 1-phosphate + CoA + H+  (cytosol)
   Genes: PP_5411

23. UDP-N-acetylglucosamine diphosphorylase (UAGDP), EC 2.7.7.23
   N-Acetyl-D-glucosamine 1-phosphate + H+ + UTP C9H11N2O15P3 => Diphosphate + UDP-N-acetyl-D-glucosamine  (cytosol)
   Genes: PP_5411

24. UDP-N-acetylglucosamine 2-epimerase (UAG2E), EC 5.1.3.14
   UDP-N-acetyl-D-glucosamine <=> UDP-N-acetyl-D-mannosamine  (cytosol)
   Genes: PP_1811

25. UDP-N-acetylglucosamine 1-carboxyvinyltransferase (UAGCVT), EC 2.5.1.7
   Phosphoenolpyruvate + UDP-N-acetyl-D-glucosamine => Phosphate + UDP-N-acetyl-3-O-(1-carboxyvinyl)-D-glucosamine  (cytosol)
   Genes: PP_0964

26. UDP-N-acetylenolpyruvoylglucosamine reductase (UAPGR), EC 1.3.1.98
   H+ + NADPH + UDP-N-acetyl-3-O-(1-carboxyvinyl)-D-glucosamine => NADP+ + UDP-N-acetylmuramate  (cytosol)
   Genes: PP_1904 or PP_3745

27. UDP-N-acetylmuramoyl-L-alanine synthetase (UAMAS), EC 6.3.2.8
   L-Alanine + ATP C10H12N5O13P3 + UDP-N-acetylmuramate => ADP C10H12N5O10P2 + H+ + Phosphate + UDP-N-acetylmuramoyl-L-alanine  (cytosol)
   Genes: PP_0547 or PP_1338

28. UDP-N-acetylmuramoyl-L-alanyl-D-glutamate synthetase (UAMAGS), EC 6.3.2.9
   ATP C10H12N5O13P3 + D-Glutamate + UDP-N-acetylmuramoyl-L-alanine => ADP C10H12N5O10P2 + H+ + Phosphate + UDP-N-acetylmuramoyl-L-alanyl-D-glutamate  (cytosol)
   Genes: PP_1335

29. UDP-N-acetylmuramoyl-L-alanyl-D-glutamyl-meso-2,6-diaminopimelate synthetase (UAAGDS), EC 6.3.2.13
   Meso-2,6-Diaminoheptanedioate + ATP C10H12N5O13P3 + UDP-N-acetylmuramoyl-L-alanyl-D-glutamate => ADP C10H12N5O10P2 + H+ + Phosphate + UDP-N-acetylmuramoyl-L-alanyl-D-gamma-glutamyl-meso-2,6-diaminopimelate  (cytosol)
   Genes: PP_1332

30. UDP-N-acetylmuramoyl-L-alanyl-D-glutamyl-meso-2,6-diaminopimeloyl-D-alanyl-D-alanine synthetase (UGMDDS), EC 6.3.2.10
   D-Alanyl-D-alanine + ATP C10H12N5O13P3 + UDP-N-acetylmuramoyl-L-alanyl-D-gamma-glutamyl-meso-2,6-diaminopimelate => ADP C10H12N5O10P2 + H+ + Phosphate + UDP-N-acetylmuramoyl-L-alanyl-D-glutamyl-meso-2,6-diaminopimeloyl-D-alanyl-D-alanine  (cytosol)
   Genes: PP_1333

31. Phospho-N-acetylmuramoyl-pentapeptide-transferase (meso-2,6-diaminopimelate) (PAPPT3), EC 2.7.8.13
   Undecaprenyl phosphate + UDP-N-acetylmuramoyl-L-alanyl-D-glutamyl-meso-2,6-diaminopimeloyl-D-alanyl-D-alanine => Undecaprenyl-diphospho-N-acetylmuramoyl-L-alanyl-D-glutamyl-meso-2,6-diaminopimeloyl-D-alanyl-D-alanine + UMP C9H11N2O9P  (cytosol)
   Genes: PP_1334

32. UDP-N-acetylglucosamine-N-acetylmuramyl-(pentapeptide)pyrophosphoryl-undecaprenol N-acetylglucosamine transferase (UAGPT3), EC 2.4.1.227
   UDP-N-acetyl-D-glucosamine + Undecaprenyl-diphospho-N-acetylmuramoyl-L-alanyl-D-glutamyl-meso-2,6-diaminopimeloyl-D-alanyl-D-alanine => H+ + Undecaprenyl-diphospho-N-acetylmuramoyl-(N-acetylglucosamine)-L-ala-D-glu-meso-2,6-diaminopimeloyl-D-ala-D-ala + UDP C9H11N2O12P2  (cytosol)
   Genes: PP_1337

33. UDP-N-acetylglucosamine:undecaprenylphosphate N-acetylglucosamine -1-phosphate transferase (ACGAMT)
   UDP-N-acetyl-D-glucosamine + Undecaprenyl phosphate => UMP C9H11N2O9P + Undecaprenyl diphospho N-acetyl-glucosamine  (cytosol)
   Genes: PP_1804

34. Glucose-1-phosphate thymidylyltransferase (G1PTT), EC 2.7.7.24
   DTTP C10H13N2O14P3 + D-Glucose 1-phosphate + H+ => DTDPglucose + Diphosphate  (cytosol)
   Genes: PP_1783

35. UTP-glucose-1-phosphate uridylyltransferase (irreversible) (GALUi), EC 2.7.7.64, 2.7.7.9
   D-Glucose 1-phosphate + H+ + UTP C9H11N2O15P3 => Diphosphate + UDPglucose  (cytosol)
   Genes: PP_3821

36. Glutamine-fructose-6-phosphate transaminase (GF6PTA), EC 2.6.1.16
   D-Fructose 6-phosphate + L-Glutamine => D-Glucosamine 6-phosphate + L-Glutamate  (cytosol)
   Genes: PP_5409

37. Phosphoglucosamine mutase (PGAMT), EC 5.4.2.10
   D-Glucosamine 1-phosphate <=> D-Glucosamine 6-phosphate  (cytosol)
   Genes: PP_4716 or PP_5288

38. Glutamate racemase (GLUR), EC 5.1.1.3
   D-Glutamate <=> L-Glutamate  (cytosol)
   Genes: PP_0736

39. Mannose-1-phosphate guanylyltransferase (GDP) (MAN1PT2), EC 2.7.7.22
   GDP C10H12N5O11P2 + H+ + D-Mannose 1-phosphate => GDP-D-mannose + Phosphate  (cytosol)
   Genes: PP_1277 or PP_1776

40. Myo-inositol 1-phosphatase (MI1PP), EC 3.1.3.25
   H2O + 1D-myo-Inositol 1-phosphate => Myo-Inositol + Phosphate  (cytosol)
   Genes: PP_0838

41. DTDP-4-dehydrorhamnose 3,5-epimerase (TDPDRE), EC 5.1.3.13
   DTDP-4-dehydro-6-deoxy-D-glucose => DTDP-4-dehydro-6-deoxy-L-mannose  (cytosol)
   Genes: PP_0265 or PP_1782

42. DTDP-4-dehydrorhamnose reductase (TDPDRR), EC 1.1.1.133
   DTDP-4-dehydro-6-deoxy-L-mannose + H+ + NADPH => DTDP-L-rhamnose + NADP+  (cytosol)
   Genes: PP_0500 or PP_1784

43. Undecaprenyl-diphosphatase (UDCPDP)
   H2O + Undecaprenyl diphosphate => H+ + Phosphate + Undecaprenyl phosphate  (cytosol)
   Genes: PP_2862

44. Undecaprenyl-diphosphatase (periplasm) (UDCPDPpp)
   H2O + Undecaprenyl diphosphate => H+ + Phosphate + Undecaprenyl phosphate  (periplasm)
   Genes: PP_2862

45. D-alanine-D-alanine ligase (reversible) (ALAALAr), EC 6.3.2.4
   2 D-Alanine + ATP C10H12N5O13P3 <=> ADP C10H12N5O10P2 + D-Alanyl-D-alanine + H+ + Phosphate  (cytosol)
   Genes: PP_1339 or PP_4346

46. 3-oxoacyl-[acyl-carrier-protein] reductase (n-C4:0) (3OAR40), EC 1.1.1.100
   Acetoacetyl-ACP + H+ + NADPH <=> (3R)-3-Hydroxyacyl-[acyl-carrier protein] + NADP+  (cytosol)
   Genes: PP_1914

47. 3-hydroxyacyl-[acyl-carrier-protein] dehydratase (n-C4:0) (3HAD40), EC 4.2.1.58
   (3R)-3-Hydroxyacyl-[acyl-carrier protein] => But-2-enoyl-[acyl-carrier protein] + H2O  (cytosol)
   Genes: PP_1602 or PP_4174

48. Enoyl-[acyl-carrier-protein] reductase (NADPH) (n-C4:0) (EAR40y), EC 2.3.1.86
   But-2-enoyl-[acyl-carrier protein] + H+ + NADPH => Butyryl-ACP (n-C4:0ACP) + NADP+  (cytosol)

49. 3-oxoacyl-[acyl-carrier-protein] synthase (n-C6:0) (3OAS60), EC 2.3.1.86
   Butyryl-ACP (n-C4:0ACP) + H+ + Malonyl-[acyl-carrier protein] => 3-Oxohexanoyl-[acyl-carrier protein] + Acyl carrier protein + CO2  (cytosol)
   Genes: PP_1916 or PP_3303 or PP_4175

50. 3-oxoacyl-[acyl-carrier-protein] reductase (n-C6:0) (3OAR60), EC 1.1.1.100, 2.3.1.-, 2.3.1.85
   3-Oxohexanoyl-[acyl-carrier protein] + H+ + NADPH <=> (R)-3-Hydroxyhexanoyl-[acyl-carrier protein] + NADP+  (cytosol)
   Genes: PP_1914

51. 3-hydroxyacyl-[acyl-carrier-protein] dehydratase (n-C6:0) (3HAD60), EC 2.3.1.-, 2.3.1.85, 2.3.1.86
   (R)-3-Hydroxyhexanoyl-[acyl-carrier protein] => H2O + Trans-Hex-2-enoyl-[acyl-carrier protein]  (cytosol)
   Genes: PP_1602 or PP_4174

52. Enoyl-[acyl-carrier-protein] reductase (NADPH) (n-C6:0) (EAR60y), EC 2.3.1.86
   H+ + NADPH + Trans-Hex-2-enoyl-[acyl-carrier protein] => Hexanoyl-ACP (n-C6:0ACP) + NADP+  (cytosol)

53. 3-oxoacyl-[acyl-carrier-protein] synthase (n-C8:0) (3OAS80), EC 2.3.1.86
   H+ + Hexanoyl-ACP (n-C6:0ACP) + Malonyl-[acyl-carrier protein] => 3-Oxooctanoyl-[acyl-carrier protein] + Acyl carrier protein + CO2  (cytosol)
   Genes: PP_1916 or PP_3303 or PP_4175

54. 3-oxoacyl-[acyl-carrier-protein] reductase (n-C8:0) (3OAR80), EC 1.1.1.100, 2.3.1.-, 2.3.1.85
   3-Oxooctanoyl-[acyl-carrier protein] + H+ + NADPH <=> (R)-3-Hydroxyoctanoyl-[acyl-carrier protein] + NADP+  (cytosol)
   Genes: PP_1914

55. 3-hydroxyacyl-[acyl-carrier-protein] dehydratase (n-C8:0) (3HAD80), EC 2.3.1.-, 2.3.1.85, 2.3.1.86
   (R)-3-Hydroxyoctanoyl-[acyl-carrier protein] => H2O + Trans-Oct-2-enoyl-[acyl-carrier protein]  (cytosol)
   Genes: PP_1602 or PP_4174

56. Enoyl-[acyl-carrier-protein] reductase (NADPH) (n-C8:0) (EAR80y), EC 2.3.1.86
   H+ + NADPH + Trans-Oct-2-enoyl-[acyl-carrier protein] => Octanoyl-ACP (n-C8:0ACP) + NADP+  (cytosol)

57. Fatty-acyl-ACP hydrolase (FA80ACPHi), EC 3.1.2.21
   H2O + Octanoyl-ACP (n-C8:0ACP) => Acyl carrier protein + H+ + Octanoate (n-C8:0)  (cytosol)
   Genes: PP_0922

58. 3-oxoacyl-[acyl-carrier-protein] synthase (n-C10:0) (3OAS100), EC 2.3.1.86
   H+ + Malonyl-[acyl-carrier protein] + Octanoyl-ACP (n-C8:0ACP) => 3-Oxodecanoyl-[acyl-carrier protein] + Acyl carrier protein + CO2  (cytosol)
   Genes: PP_1916 or PP_3303 or PP_4175

59. 3-oxoacyl-[acyl-carrier-protein] reductase (n-C10:0) (3OAR100), EC 1.1.1.100, 2.3.1.-, 2.3.1.85
   3-Oxodecanoyl-[acyl-carrier protein] + H+ + NADPH <=> (R)-3-Hydroxydecanoyl-[acyl-carrier protein] + NADP+  (cytosol)
   Genes: PP_1914

60. 3-hydroxyacyl-[acyl-carrier-protein] dehydratase (n-C10:0) (3HAD100), EC 2.3.1.-, 2.3.1.85, 2.3.1.86
   (R)-3-Hydroxydecanoyl-[acyl-carrier protein] => H2O + Trans-Dec-2-enoyl-[acyl-carrier protein]  (cytosol)
   Genes: PP_1602 or PP_4174

61. Trans-2-decenoyl-ACP isomerase (T2DECAI)
   Trans-Dec-2-enoyl-[acyl-carrier protein] <=> Cis-dec-3-enoyl-[acyl-carrier protein] (n-C10:1)  (cytosol)
   Genes: PP_4174

62. 3-oxoacyl-[acyl-carrier-protein] synthase (n-C12:1) (3OAS121), EC 2.3.1.41
   Cis-dec-3-enoyl-[acyl-carrier protein] (n-C10:1) + H+ + Malonyl-[acyl-carrier protein] => 3-oxo-cis-dodec-5-enoyl-[acyl-carrier protein] + Acyl carrier protein + CO2  (cytosol)
   Genes: PP_4175

63. 3-oxoacyl-[acyl-carrier-protein] reductase (n-C12:1) (3OAR121), EC 1.1.1.100
   3-oxo-cis-dodec-5-enoyl-[acyl-carrier protein] + H+ + NADPH => (R)-3-hydroxy-cis-dodec-5-enoyl-[acyl-carrier protein] + NADP+  (cytosol)
   Genes: PP_1914

64. 3-hydroxyacyl-[acyl-carrier-protein] dehydratase (n-C12:1) (3HAD121), EC 4.2.1.61
   (R)-3-hydroxy-cis-dodec-5-enoyl-[acyl-carrier protein] => H2O + Trans-3-cis-5-dodecenoyl-[acyl-carrier protein]  (cytosol)
   Genes: PP_1602 or PP_4174

65. Enoyl-[acyl-carrier-protein] reductase (NADH) (n-C12:1) (EAR121x), EC 1.3.1.9
   H+ + NADH + Trans-3-cis-5-dodecenoyl-[acyl-carrier protein] => Cis-dodec-5-enoyl-[acyl-carrier protein] (n-C12:1) + NAD+  (cytosol)
   Genes: PP_4635

66. 3-oxoacyl-[acyl-carrier-protein] synthase (n-C14:1) (3OAS141), EC 2.3.1.41
   Cis-dodec-5-enoyl-[acyl-carrier protein] (n-C12:1) + H+ + Malonyl-[acyl-carrier protein] => 3-oxo-cis-myristol-7-eoyl-[acyl-carrier protein] + Acyl carrier protein + CO2  (cytosol)
   Genes: PP_4175

67. 3-oxoacyl-[acyl-carrier-protein] reductase (n-C14:1) (3OAR141), EC 1.1.1.100
   3-oxo-cis-myristol-7-eoyl-[acyl-carrier protein] + H+ + NADPH => (R)-3-hydroxy-cis-myristol-7-eoyl-[acyl-carrier protein] + NADP+  (cytosol)
   Genes: PP_1914

68. 3-hydroxyacyl-[acyl-carrier-protein] dehydratase (n-C14:1) (3HAD141), EC 4.2.1.61
   (R)-3-hydroxy-cis-myristol-7-eoyl-[acyl-carrier protein] => H2O + Trans-3-cis-7-myristoleoyl-[acyl-carrier protein]  (cytosol)
   Genes: PP_1602 or PP_4174

69. Enoyl-[acyl-carrier-protein] reductase (NADPH) (n-C14:1) (EAR141y), EC 1.3.1.10
   H+ + NADPH + Trans-3-cis-7-myristoleoyl-[acyl-carrier protein] => NADP+ + Cis-tetradec-7-enoyl-[acyl-carrier protein] (n-C14:1)  (cytosol)

70. Fatty-acyl-ACP hydrolase (FA141ACPHi), EC 3.1.2.14
   H2O + Cis-tetradec-7-enoyl-[acyl-carrier protein] (n-C14:1) => Acyl carrier protein + H+ + Tetradecenoate (n-C14:1)  (cytosol)
   Genes: PP_0922

71. 3-oxoacyl-[acyl-carrier-protein] synthase (n-C16:1) (3OAS161), EC 2.3.1.41
   H+ + Malonyl-[acyl-carrier protein] + Cis-tetradec-7-enoyl-[acyl-carrier protein] (n-C14:1) => 3-oxo-cis-palm-9-eoyl-[acyl-carrier protein] + Acyl carrier protein + CO2  (cytosol)
   Genes: PP_4175

72. 3-oxoacyl-[acyl-carrier-protein] reductase (n-C16:1) (3OAR161), EC 1.1.1.100
   3-oxo-cis-palm-9-eoyl-[acyl-carrier protein] + H+ + NADPH => (R)-3-hydroxy-cis-palm-9-eoyl-[acyl-carrier protein] + NADP+  (cytosol)
   Genes: PP_1914

73. 3-hydroxyacyl-[acyl-carrier-protein] dehydratase (n-C16:1) (3HAD161), EC 4.2.1.61
   (R)-3-hydroxy-cis-palm-9-eoyl-[acyl-carrier protein] => H2O + Trans-3-cis-9-palmitoleoyl-[acyl-carrier protein]  (cytosol)
   Genes: PP_1602 or PP_4174

74. Enoyl-[acyl-carrier-protein] reductase (NADPH) (n-C16:1) (EAR161y), EC 1.3.1.10
   H+ + NADPH + Trans-3-cis-9-palmitoleoyl-[acyl-carrier protein] => Cis-hexadec-9-enoyl-[acyl-carrier protein] (n-C16:1) + NADP+  (cytosol)

75. Fatty-acyl-ACP hydrolase (FA161ACPHi), EC 3.1.2.14
   H2O + Cis-hexadec-9-enoyl-[acyl-carrier protein] (n-C16:1) => Acyl carrier protein + H+ + Hexadecenoate (n-C16:1)  (cytosol)
   Genes: PP_0922

76. 3-oxoacyl-[acyl-carrier-protein] synthase (n-C18:1) (3OAS181), EC 2.3.1.179
   H+ + Cis-hexadec-9-enoyl-[acyl-carrier protein] (n-C16:1) + Malonyl-[acyl-carrier protein] => 3-oxo-cis-vacc-11-enoyl-[acyl-carrier protein] + Acyl carrier protein + CO2  (cytosol)
   Genes: PP_4175

77. 3-oxoacyl-[acyl-carrier-protein] reductase (n-C18:1) (3OAR181), EC 1.1.1.100
   3-oxo-cis-vacc-11-enoyl-[acyl-carrier protein] + H+ + NADPH => (R)-3-hydroxy-cis-vacc-11-enoyl-[acyl-carrier protein] + NADP+  (cytosol)
   Genes: PP_1914

78. 3-hydroxyacyl-[acyl-carrier-protein] dehydratase (n-C18:1) (3HAD181), EC 4.2.1.61
   (R)-3-hydroxy-cis-vacc-11-enoyl-[acyl-carrier protein] => H2O + Trans-3-cis-11-vacceoyl-[acyl-carrier protein]  (cytosol)
   Genes: PP_1602 or PP_4174

79. Enoyl-[acyl-carrier-protein] reductase (NADPH) (n-C18:1) (EAR181y), EC 1.3.1.10
   H+ + NADPH + Trans-3-cis-11-vacceoyl-[acyl-carrier protein] => NADP+ + Cis-octadec-11-enoyl-[acyl-carrier protein] (n-C18:1)  (cytosol)

80. Enoyl-[acyl-carrier-protein] reductase (NADPH) (n-C12:1) (EAR121y), EC 1.3.1.10
   H+ + NADPH + Trans-3-cis-5-dodecenoyl-[acyl-carrier protein] => Cis-dodec-5-enoyl-[acyl-carrier protein] (n-C12:1) + NADP+  (cytosol)

81. Enoyl-[acyl-carrier-protein] reductase (NADPH) (n-C10:0) (EAR100y), EC 2.3.1.86
   H+ + NADPH + Trans-Dec-2-enoyl-[acyl-carrier protein] => Decanoyl-ACP (n-C10:0ACP) + NADP+  (cytosol)

82. Fatty-acyl-ACP hydrolase (FA100ACPHi), EC 3.1.2.21
   Decanoyl-ACP (n-C10:0ACP) + H2O => Acyl carrier protein + Decanoate (n-C10:0) + H+  (cytosol)
   Genes: PP_0922

83. 3-oxoacyl-[acyl-carrier-protein] synthase (n-C12:0) (3OAS120), EC 2.3.1.86
   Decanoyl-ACP (n-C10:0ACP) + H+ + Malonyl-[acyl-carrier protein] => 3-Oxododecanoyl-[acyl-carrier protein] + Acyl carrier protein + CO2  (cytosol)
   Genes: PP_1916 or PP_3303 or PP_4175

84. 3-oxoacyl-[acyl-carrier-protein] reductase (n-C12:0) (3OAR120), EC 1.1.1.100, 2.3.1.-, 2.3.1.85
   3-Oxododecanoyl-[acyl-carrier protein] + H+ + NADPH <=> (R)-3-Hydroxydodecanoyl-[acyl-carrier protein] + NADP+  (cytosol)
   Genes: PP_1914

85. 3-hydroxyacyl-[acyl-carrier-protein] dehydratase (n-C12:0) (3HAD120), EC 2.3.1.-, 2.3.1.85, 2.3.1.86
   (R)-3-Hydroxydodecanoyl-[acyl-carrier protein] => H2O + Trans-Dodec-2-enoyl-[acyl-carrier protein]  (cytosol)
   Genes: PP_1602 or PP_4174

86. Enoyl-[acyl-carrier-protein] reductase (NADPH) (n-C12:0) (EAR120y), EC 2.3.1.86
   H+ + NADPH + Trans-Dodec-2-enoyl-[acyl-carrier protein] => Dodecanoyl-ACP (n-C12:0ACP) + NADP+  (cytosol)

87. Fatty-acyl-ACP hydrolase (FA120ACPHi), EC 3.1.2.21
   Dodecanoyl-ACP (n-C12:0ACP) + H2O => Acyl carrier protein + Dodecanoate (n-C12:0) + H+  (cytosol)
   Genes: PP_0922

88. 3-oxoacyl-[acyl-carrier-protein] synthase (n-C14:0) (3OAS140), EC 2.3.1.86
   Dodecanoyl-ACP (n-C12:0ACP) + H+ + Malonyl-[acyl-carrier protein] => 3-Oxotetradecanoyl-[acyl-carrier protein] + Acyl carrier protein + CO2  (cytosol)
   Genes: PP_1916 or PP_3303 or PP_4175

89. 3-oxoacyl-[acyl-carrier-protein] reductase (n-C14:0) (3OAR140), EC 1.1.1.100, 2.3.1.-, 2.3.1.85
   3-Oxotetradecanoyl-[acyl-carrier protein] + H+ + NADPH <=> (R)-3-Hydroxytetradecanoyl-[acyl-carrier protein] + NADP+  (cytosol)
   Genes: PP_1914

90. 3-hydroxyacyl-[acyl-carrier-protein] dehydratase (n-C14:0) (3HAD140), EC 2.3.1.-, 2.3.1.85, 2.3.1.86
   (R)-3-Hydroxytetradecanoyl-[acyl-carrier protein] => H2O + Trans-Tetradec-2-enoyl-[acyl-carrier protein]  (cytosol)
   Genes: PP_1602 or PP_4174

91. Enoyl-[acyl-carrier-protein] reductase (NADPH) (n-C14:0) (EAR140y), EC 2.3.1.86
   H+ + NADPH + Trans-Tetradec-2-enoyl-[acyl-carrier protein] => Myristoyl-ACP (n-C14:0ACP) + NADP+  (cytosol)

92. Fatty-acyl-ACP hydrolase (FA140ACPHi), EC 3.1.2.14
   H2O + Myristoyl-ACP (n-C14:0ACP) => Acyl carrier protein + H+ + Tetradecanoate (n-C14:0)  (cytosol)
   Genes: PP_0922

93. 3-oxoacyl-[acyl-carrier-protein] synthase (n-C16:0) (3OAS160), EC 2.3.1.86
   H+ + Malonyl-[acyl-carrier protein] + Myristoyl-ACP (n-C14:0ACP) => 3-Oxohexadecanoyl-[acyl-carrier protein] + Acyl carrier protein + CO2  (cytosol)
   Genes: PP_1916 or PP_3303 or PP_4175

94. 3-oxoacyl-[acyl-carrier-protein] reductase (n-C16:0) (3OAR160), EC 1.1.1.100, 2.3.1.-, 2.3.1.85
   3-Oxohexadecanoyl-[acyl-carrier protein] + H+ + NADPH <=> R-3-hydroxypalmitoyl-[acyl-carrier protein] + NADP+  (cytosol)
   Genes: PP_1914

95. 3-hydroxyacyl-[acyl-carrier-protein] dehydratase (n-C16:0) (3HAD160), EC 2.3.1.-, 2.3.1.85, 2.3.1.86
   R-3-hydroxypalmitoyl-[acyl-carrier protein] => H2O + Trans-Hexadec-2-enoyl-[acyl-carrier protein]  (cytosol)
   Genes: PP_1602 or PP_4174

96. Enoyl-[acyl-carrier-protein] reductase (NADPH) (n-C16:0) (EAR160y), EC 1.3.1.10
   H+ + NADPH + Trans-Hexadec-2-enoyl-[acyl-carrier protein] => NADP+ + Palmitoyl-ACP (n-C16:0ACP)  (cytosol)

97. Fatty-acyl-ACP hydrolase (FA160ACPHi), EC 3.1.2.14
   H2O + Palmitoyl-ACP (n-C16:0ACP) => Acyl carrier protein + H+ + Hexadecanoate (n-C16:0)  (cytosol)
   Genes: PP_0922

98. 3-oxoacyl-[acyl-carrier-protein] synthase (n-C18:0) (3OAS180), EC 2.3.1.41
   H+ + Malonyl-[acyl-carrier protein] + Palmitoyl-ACP (n-C16:0ACP) => 3-Oxooctadecanoyl-[acyl-carrier protein] + Acyl carrier protein + CO2  (cytosol)
   Genes: PP_4175

99. 3-oxoacyl-[acyl-carrier-protein] reductase (n-C18:0) (3OAR180), EC 1.1.1.100
   3-Oxooctadecanoyl-[acyl-carrier protein] + H+ + NADPH <=> (R)-3-Hydroxyoctadecanoyl-[acyl-carrier protein] + NADP+  (cytosol)
   Genes: PP_1914

100. 3-hydroxyacyl-[acyl-carrier-protein] dehydratase (n-C18:0) (3HAD180), EC 2.3.1.-, 4.2.1.-, 4.2.1.61
   (R)-3-Hydroxyoctadecanoyl-[acyl-carrier protein] => H2O + Trans-octadec-2-enoyl-[acyl-carrier protein]  (cytosol)
   Genes: PP_1602 or PP_4174

101. Enoyl-[acyl-carrier-protein] reductase (NADPH) (n-C18:0) (EAR180y), EC 1.3.1.10
   H+ + NADPH + Trans-octadec-2-enoyl-[acyl-carrier protein] => Octadecanoyl-ACP (n-C18:0ACP) + NADP+  (cytosol)